EMBL GEMs Fusobacterium russii ATCC 25533 593A: Transport, Inner Membrane
Organism: Fusobacterium russii ATCC 25533 593A
99 reactions and 28 genes.
The model file names no subsystems; reactions are grouped by the subsystem or pathway that their identifiers have in BiGG, VMH, KEGG or MetaCyc, so a group may be only a fragment of its pathway.

1. 2-Acyl-sn-glycero-3-phosphatidate (n-C12:0) transporter via facilitated diffusion (periplasm)
   2-dodecanoyl-sn-glycerol 3-phosphate [periplasm] => 2-dodecanoyl-sn-glycerol 3-phosphate [cytosol]

2. 2-Acyl-sn-glycero-3-phosphatidate (n-C14:0) transporter via facilitated diffusion (periplasm)
   2-tetradecanoyl-sn-glycerol 3-phosphate [periplasm] => 2-tetradecanoyl-sn-glycerol 3-phosphate [cytosol]

3. 2-Acyl-sn-glycero-3-phosphatidate (n-C14:1) transporter via facilitated diffusion (periplasm)
   2-tetradec-7-enoyl-sn-glycerol 3-phosphate [periplasm] => 2-tetradec-7-enoyl-sn-glycerol 3-phosphate [cytosol]

4. 2-Acyl-sn-glycero-3-phosphatidate (n-C16:0) transporter via facilitated diffusion (periplasm)
   2-hexadecanoyl-sn-glycerol 3-phosphate [periplasm] => 2-hexadecanoyl-sn-glycerol 3-phosphate [cytosol]

5. 2-Acyl-sn-glycero-3-phosphatidate (n-C16:1) transporter via facilitated diffusion (periplasm)
   2-hexadec-9-enoyl-sn-glycerol 3-phosphate [periplasm] => 2-hexadec-9-enoyl-sn-glycerol 3-phosphate [cytosol]

6. 2-Acyl-sn-glycero-3-phosphatidate (n-C18:0) transporter via facilitated diffusion (periplasm)
   2-octadecanoyl-sn-glycerol 3-phosphate [periplasm] => 2-octadecanoyl-sn-glycerol 3-phosphate [cytosol]

7. 2-Acyl-sn-glycero-3-phosphatidate (n-C18:1) transporter via facilitated diffusion (periplasm)
   2-octadec-11-enoyl-sn-glycerol 3-phosphate [periplasm] => 2-octadec-11-enoyl-sn-glycerol 3-phosphate [cytosol]

8. 2-Acyl-sn-glycero-3-phosphoethanolamine (n-C12:0) transporter via facilitated diffusion (periplasm)
   2-Acyl-sn-glycero-3-phosphoethanolamine (n-C12:0) [periplasm] => 2-Acyl-sn-glycero-3-phosphoethanolamine (n-C12:0) [cytosol]

9. 2-Acyl-sn-glycero-3-phosphoethanolamine (n-C14:0) transporter via facilitated diffusion (periplasm)
   2-Acyl-sn-glycero-3-phosphoethanolamine (n-C14:0) [periplasm] => 2-Acyl-sn-glycero-3-phosphoethanolamine (n-C14:0) [cytosol]

10. 2-Acyl-sn-glycero-3-phosphoethanolamine (n-C14:1) transporter via facilitated diffusion (periplasm)
   2-Acyl-sn-glycero-3-phosphoethanolamine (n-C14:1) [periplasm] => 2-Acyl-sn-glycero-3-phosphoethanolamine (n-C14:1) [cytosol]

11. 2-Acyl-sn-glycero-3-phosphoethanolamine (n-C16:0) transporter via facilitated diffusion (periplasm)
   2-Acyl-sn-glycero-3-phosphoethanolamine (n-C16:0) [periplasm] => 2-Acyl-sn-glycero-3-phosphoethanolamine (n-C16:0) [cytosol]

12. 2-Acyl-sn-glycero-3-phosphoethanolamine (n-C16:1) transporter via facilitated diffusion (periplasm)
   2-Acyl-sn-glycero-3-phosphoethanolamine (n-C16:1) [periplasm] => 2-Acyl-sn-glycero-3-phosphoethanolamine (n-C16:1) [cytosol]

13. 2-Acyl-sn-glycero-3-phosphoethanolamine (n-C18:1) transporter via facilitated diffusion (periplasm)
   2-Acyl-sn-glycero-3-phosphoethanolamine (n-C18:1) [periplasm] => 2-Acyl-sn-glycero-3-phosphoethanolamine (n-C18:1) [cytosol]

14. 2-Acyl-sn-glycero-3-phosphoglycerol (n-C12:0) transporter via facilitated diffusion (periplasm)
   2-Acyl-sn-glycero-3-phosphoglycerol (n-C12:0) [periplasm] => 2-Acyl-sn-glycero-3-phosphoglycerol (n-C12:0) [cytosol]

15. 2-Acyl-sn-glycero-3-phosphoglycerol (n-C14:0) transporter via facilitated diffusion (periplasm)
   2-Acyl-sn-glycero-3-phosphoglycerol (n-C14:0) [periplasm] => 2-Acyl-sn-glycero-3-phosphoglycerol (n-C14:0) [cytosol]

16. 2-Acyl-sn-glycero-3-phosphoglycerol (n-C14:1) transporter via facilitated diffusion (periplasm)
   2-Acyl-sn-glycero-3-phosphoglycerol (n-C14:1) [periplasm] => 2-Acyl-sn-glycero-3-phosphoglycerol (n-C14:1) [cytosol]

17. 2-Acyl-sn-glycero-3-phosphoglycerol (n-C16:0) transporter via facilitated diffusion (periplasm)
   2-Acyl-sn-glycero-3-phosphoglycerol (n-C16:0) [periplasm] => 2-Acyl-sn-glycero-3-phosphoglycerol (n-C16:0) [cytosol]

18. 2-Acyl-sn-glycero-3-phosphoglycerol (n-C16:1) transporter via facilitated diffusion (periplasm)
   2-Acyl-sn-glycero-3-phosphoglycerol (n-C16:1) [periplasm] => 2-Acyl-sn-glycero-3-phosphoglycerol (n-C16:1) [cytosol]

19. 2-Acyl-sn-glycero-3-phosphoglycerol (n-C18:0) transporter via facilitated diffusion (periplasm)
   2-Acyl-sn-glycero-3-phosphoglycerol (n-C18:0) [periplasm] => 2-Acyl-sn-glycero-3-phosphoglycerol (n-C18:0) [cytosol]

20. 2-Acyl-sn-glycero-3-phosphoglycerol (n-C18:1) transporter via facilitated diffusion (periplasm)
   2-Acyl-sn-glycero-3-phosphoglycerol (n-C18:1) [periplasm] => 2-Acyl-sn-glycero-3-phosphoglycerol (n-C18:1) [cytosol]

21. 2-oxobutanoate transport out via proton symport (periplasm)
   2-Oxobutanoate [cytosol] + H+ [cytosol] => H+ [periplasm] + 2-Oxobutanoate [periplasm]

22. Acetoacetate transport via proton symport  (periplasm)
   Acetoacetate [periplasm] + H+ [periplasm] <=> Acetoacetate [cytosol] + H+ [cytosol]
   Genes: WP_022820189.1

23. N-Acetyl-D-glucosamine transport via PEP:Pyr PTS  (periplasm)
   Phosphoenolpyruvate [cytosol] + N-Acetyl-D-glucosamine [periplasm] => N-Acetyl-D-glucosamine 6-phosphate [cytosol] + Pyruvate [cytosol]
   Genes: (WP_022818906.1 and WP_022819654.1) or (WP_022818905.1 and WP_022818906.1 and WP_022819188.1)

24. Pyruvate reversible transport via proton symport (periplasm)
   H+ [periplasm] + Pyruvate [periplasm] <=> H+ [cytosol] + Pyruvate [cytosol]

25. Na+/Acetate symport (periplasm)
   Acetate [periplasm] + Sodium [periplasm] <=> Acetate [cytosol] + Sodium [cytosol]

26. Adenine transport via proton symport (reversible) (periplasm)
   Adenine [periplasm] + H+ [periplasm] <=> Adenine [cytosol] + H+ [cytosol]
   Genes: WP_022818920.1

27. Arginine/agmatine antiport (periplasm)
   Agmatine [cytosol] + L-Arginine [periplasm] <=> L-Arginine [cytosol] + Agmatine [periplasm]

28. L-asparate transport via proton symport (3 H) (periplasm)
   L-Aspartate [periplasm] + 3 H+ [periplasm] => L-Aspartate [cytosol] + 3 H+ [cytosol]

29. Butyrate transport via proton symport, reversible (periplasm)
   Butyrate (n-C4:0) [periplasm] + H+ [periplasm] <=> Butyrate (n-C4:0) [cytosol] + H+ [cytosol]
   Genes: WP_022820189.1

30. CO2 transporter via diffusion (periplasm)
   CO2 [periplasm] <=> CO2 [cytosol]
   Genes: none (spontaneous)

31. L-carnitine outward transport (H+ antiport)
   L-Carnitine [periplasm] + H+ [periplasm] <=> L-Carnitine [cytosol] + H+ [cytosol]

32. D-arabinose transport via proton antiport (periplasm)
   H+ [periplasm] + D Arabinose [cytosol] => H+ [cytosol] + D Arabinose [periplasm]
   Genes: WP_051080456.1

33. Ethanolamine transport in via proton symport
   Ethanolamine [periplasm] + H+ [periplasm] => Ethanolamine [cytosol] + H+ [cytosol]

34. Ethanol reversible transport via diffusion (periplasm)
   Ethanol [periplasm] <=> Ethanol [cytosol]
   Genes: none (spontaneous)

35. Iron (II) transport via ABC system (GTP) (periplasm)
   GTP [cytosol] + H2O [cytosol] + Fe2+ [periplasm] => Fe2+ [cytosol] + GDP [cytosol] + H+ [cytosol] + Phosphate [cytosol]
   Genes: WP_022819548.1

36. Iron (III) transport via ABC system (GTP) (periplasm)
   GTP [cytosol] + H2O [cytosol] + Fe3+ [periplasm] => Fe3+ [cytosol] + GDP [cytosol] + H+ [cytosol] + Phosphate [cytosol]
   Genes: WP_022819548.1

37. Sn-glycerol-3-phosphocholine transport via ABC system (periplasm)
   ATP [cytosol] + H2O [cytosol] + Sn-Glycero-3-phosphocholine [periplasm] => ADP [cytosol] + Sn-Glycero-3-phosphocholine [cytosol] + H+ [cytosol] + Phosphate [cytosol]

38. Sn-glycerol-3-phosphoethanolamine transport via ABC system (periplasm)
   ATP [cytosol] + H2O [cytosol] + Sn-Glycero-3-phospho-1-inositol [periplasm] => ADP [cytosol] + Sn-Glycero-3-phospho-1-inositol [cytosol] + H+ [cytosol] + Phosphate [cytosol]

39. Sn-glycerol-3-phosphoserine transport via ABC system (periplasm)
   ATP [cytosol] + H2O [cytosol] + Glycerophosphoserine [periplasm] => ADP [cytosol] + Glycerophosphoserine [cytosol] + H+ [cytosol] + Phosphate [cytosol]

40. D-galactose transport via ABC system (periplasm), EC 3.6.3.17
   ATP [cytosol] + H2O [cytosol] + D-Galactose [periplasm] => ADP [cytosol] + D-Galactose [cytosol] + H+ [cytosol] + Phosphate [cytosol]
   Genes: WP_022819103.1 and WP_022819104.1 and WP_022819105.1

41. D-glucose transport via ABC system (periplasm), EC 3.6.3.17
   ATP [cytosol] + H2O [cytosol] + D-Glucose [periplasm] => ADP [cytosol] + D-Glucose [cytosol] + H+ [cytosol] + Phosphate [cytosol]
   Genes: WP_022819103.1 and WP_022819104.1 and WP_022819105.1

42. D-glucose transport via PEP:Pyr PTS (periplasm)
   Phosphoenolpyruvate [cytosol] + D-Glucose [periplasm] => D-Glucose 6-phosphate [cytosol] + Pyruvate [cytosol]
   Genes: WP_022818906.1 and WP_026338883.1

43. D-glucuronate transport via proton symport, reversible (periplasm)
   D-Glucuronate [periplasm] + H+ [periplasm] <=> D-Glucuronate [cytosol] + H+ [cytosol]

44. Na+/glutamate symport (periplasm)
   L-Glutamate [periplasm] + Sodium [periplasm] => L-Glutamate [cytosol] + Sodium [cytosol]
   Genes: WP_022819107.1 or WP_022819224.1

45. Glycerol-3-phosphate : phosphate antiporter (periplasm)
   Phosphate [cytosol] + Glycerol 3-phosphate [periplasm] => Glycerol 3-phosphate [cytosol] + Phosphate [periplasm]

46. Glycerol transport via channel (periplasm)
   Glycerol [cytosol] <=> Glycerol [periplasm]
   Genes: none (spontaneous)

47. Guanine transport via diffusion (periplasm)
   Guanine [periplasm] <=> Guanine [cytosol]

48. H2O transport via diffusion (periplasm)
   H2O [periplasm] <=> H2O [cytosol]
   Genes: none (spontaneous)

49. Hydrogen transport diffusion (periplasm)
   H2 [periplasm] <=> H2 [cytosol]
   Genes: none (spontaneous)

50. Hexanoate transport via proton symport, reversible (periplasm)
   H+ [periplasm] + Hexanoate (n-C6:0) [periplasm] <=> H+ [cytosol] + Hexanoate (n-C6:0) [cytosol]
   Genes: WP_022820189.1

51. Hypoxanthine transport (periplasm)
   Hypoxanthine [periplasm] <=> Hypoxanthine [cytosol]

52. L-isoleucine reversible transport via proton symport (periplasm)
   H+ [periplasm] + L-Isoleucine [periplasm] <=> H+ [cytosol] + L-Isoleucine [cytosol]

53. KDO(2)-lipid IV A transport via ABC system (periplasm)
   ATP [cytosol] + H2O [cytosol] + KDO(2)-lipid IV(A) [cytosol] => ADP [cytosol] + H+ [cytosol] + Phosphate [cytosol] + KDO(2)-lipid IV(A) [periplasm]
   Genes: WP_022819160.1 or WP_022819725.1

54. L-leucine reversible transport via proton symport (periplasm)
   H+ [periplasm] + L-Leucine [periplasm] <=> H+ [cytosol] + L-Leucine [cytosol]

55. L-lysine transport in via proton symport (periplasm)
   H+ [periplasm] + L-Lysine [periplasm] => H+ [cytosol] + L-Lysine [cytosol]

56. Methanol reversible transport via diffusion (periplasm)
   Methanol [periplasm] <=> Methanol [cytosol]
   Genes: none (spontaneous)

57. Manganese (Mn+2) transport in via proton symport (periplasm)
   H+ [periplasm] + Mn2+ [periplasm] => H+ [cytosol] + Mn2+ [cytosol]
   Genes: WP_026338937.1

58. Nitrate transport in via proton symport (periplasm)
   H+ [periplasm] + Nitrate [periplasm] => H+ [cytosol] + Nitrate [cytosol]

59. Oxalate:Formate antiporter (periplasm)
   Formate [cytosol] + Oxalate [periplasm] <=> Oxalate [cytosol] + Formate [periplasm]
   Genes: WP_022819343.1

60. Phosphatidate transport via ABC system (n-C12:0, periplasm)
   ATP [cytosol] + H2O [cytosol] + 1,2-didodecanoyl-sn-glycerol 3-phosphate [cytosol] => ADP [cytosol] + H+ [cytosol] + Phosphate [cytosol] + 1,2-didodecanoyl-sn-glycerol 3-phosphate [periplasm]
   Genes: WP_022819160.1 or WP_022819725.1

61. Phosphatidate transport via ABC system (n-C14:0, periplasm)
   ATP [cytosol] + H2O [cytosol] + 1,2-ditetradecanoyl-sn-glycerol 3-phosphate [cytosol] => ADP [cytosol] + H+ [cytosol] + Phosphate [cytosol] + 1,2-ditetradecanoyl-sn-glycerol 3-phosphate [periplasm]
   Genes: WP_022819160.1 or WP_022819725.1

62. Phosphatidate transport via ABC system (n-C14:1, periplasm)
   ATP [cytosol] + H2O [cytosol] + 1,2-ditetradec-7-enoyl-sn-glycerol 3-phosphate [cytosol] => ADP [cytosol] + H+ [cytosol] + Phosphate [cytosol] + 1,2-ditetradec-7-enoyl-sn-glycerol 3-phosphate [periplasm]
   Genes: WP_022819160.1 or WP_022819725.1

63. Phosphatidate transport via ABC system (n-C16:0, periplasm)
   ATP [cytosol] + H2O [cytosol] + 1,2-dihexadecanoyl-sn-glycerol 3-phosphate [cytosol] => ADP [cytosol] + H+ [cytosol] + Phosphate [cytosol] + 1,2-dihexadecanoyl-sn-glycerol 3-phosphate [periplasm]
   Genes: WP_022819160.1 or WP_022819725.1

64. Phosphatidate transport via ABC system (n-C16:1, periplasm)
   ATP [cytosol] + H2O [cytosol] + 1,2-dihexadec-9-enoyl-sn-glycerol 3-phosphate [cytosol] => ADP [cytosol] + H+ [cytosol] + Phosphate [cytosol] + 1,2-dihexadec-9-enoyl-sn-glycerol 3-phosphate [periplasm]
   Genes: WP_022819160.1 or WP_022819725.1

65. Phosphatidate transport via ABC system (n-C18:0, periplasm)
   ATP [cytosol] + H2O [cytosol] + 1,2-dioctadecanoyl-sn-glycerol 3-phosphate [cytosol] => ADP [cytosol] + H+ [cytosol] + Phosphate [cytosol] + 1,2-dioctadecanoyl-sn-glycerol 3-phosphate [periplasm]
   Genes: WP_022819160.1 or WP_022819725.1

66. Phosphatidate transport via ABC system (n-C18:1, periplasm)
   ATP [cytosol] + H2O [cytosol] + 1,2-dioctadec-11-enoyl-sn-glycerol 3-phosphate [cytosol] => ADP [cytosol] + H+ [cytosol] + Phosphate [cytosol] + 1,2-dioctadec-11-enoyl-sn-glycerol 3-phosphate [periplasm]
   Genes: WP_022819160.1 or WP_022819725.1

67. Phosphatidylethanolamine transport via ABC system (n-C12:0, periplasm)
   ATP [cytosol] + H2O [cytosol] + Phosphatidylethanolamine (didodecanoyl, n-C12:0) [cytosol] => ADP [cytosol] + H+ [cytosol] + Phosphate [cytosol] + Phosphatidylethanolamine (didodecanoyl, n-C12:0) [periplasm]
   Genes: WP_022819160.1 or WP_022819725.1

68. Phosphatidylethanolamine transport via ABC system (n-C14:0, periplasm)
   ATP [cytosol] + H2O [cytosol] + Phosphatidylethanolamine (ditetradecanoyl, n-C14:0) [cytosol] => ADP [cytosol] + H+ [cytosol] + Phosphate [cytosol] + Phosphatidylethanolamine (ditetradecanoyl, n-C14:0) [periplasm]
   Genes: WP_022819160.1 or WP_022819725.1

69. Phosphatidylethanolamine transport via ABC system (n-C14:1, periplasm)
   ATP [cytosol] + H2O [cytosol] + Phosphatidylethanolamine (ditetradec-7-enoyl, n-C14:1) [cytosol] => ADP [cytosol] + H+ [cytosol] + Phosphate [cytosol] + Phosphatidylethanolamine (ditetradec-7-enoyl, n-C14:1) [periplasm]
   Genes: WP_022819160.1 or WP_022819725.1

70. Phosphatidylethanolamine transport via ABC system (n-C16:0, periplasm)
   ATP [cytosol] + H2O [cytosol] + Phosphatidylethanolamine (dihexadecanoyl, n-C16:0) [cytosol] => ADP [cytosol] + H+ [cytosol] + Phosphate [cytosol] + Phosphatidylethanolamine (dihexadecanoyl, n-C16:0) [periplasm]
   Genes: WP_022819160.1 or WP_022819725.1

71. Phosphatidylethanolamine transport via ABC system (n-C16:1, periplasm)
   ATP [cytosol] + H2O [cytosol] + Phosphatidylethanolamine (dihexadec-9enoyl, n-C16:1) [cytosol] => ADP [cytosol] + H+ [cytosol] + Phosphate [cytosol] + Phosphatidylethanolamine (dihexadec-9enoyl, n-C16:1) [periplasm]
   Genes: WP_022819160.1 or WP_022819725.1

72. Phosphatidylethanolamine transport via ABC system (n-C18:0, periplasm)
   ATP [cytosol] + H2O [cytosol] + Phosphatidylethanolamine (dioctadecanoyl, n-C18:0) [cytosol] => ADP [cytosol] + H+ [cytosol] + Phosphate [cytosol] + Phosphatidylethanolamine (dioctadecanoyl, n-C18:0) [periplasm]
   Genes: WP_022819160.1 or WP_022819725.1

73. Phosphatidylethanolamine transport via ABC system (n-C18:1, periplasm)
   ATP [cytosol] + H2O [cytosol] + Phosphatidylethanolamine (dioctadec-11-enoyl, n-C18:1) [cytosol] => ADP [cytosol] + H+ [cytosol] + Phosphate [cytosol] + Phosphatidylethanolamine (dioctadec-11-enoyl, n-C18:1) [periplasm]
   Genes: WP_022819160.1 or WP_022819725.1

74. Phosphatidylglycerol transport via ABC system (n-C12:0, periplasm)
   ATP [cytosol] + H2O [cytosol] + Phosphatidylglycerol (didodecanoyl, n-C12:0) [cytosol] => ADP [cytosol] + H+ [cytosol] + Phosphate [cytosol] + Phosphatidylglycerol (didodecanoyl, n-C12:0) [periplasm]
   Genes: WP_022819160.1 or WP_022819725.1

75. Phosphatidylglycerol transport via ABC system (n-C14:0, periplasm)
   ATP [cytosol] + H2O [cytosol] + Phosphatidylglycerol (ditetradecanoyl, n-C14:0) [cytosol] => ADP [cytosol] + H+ [cytosol] + Phosphate [cytosol] + Phosphatidylglycerol (ditetradecanoyl, n-C14:0) [periplasm]
   Genes: WP_022819160.1 or WP_022819725.1

76. Phosphatidylglycerol transport via ABC system (n-C14:1, periplasm)
   ATP [cytosol] + H2O [cytosol] + Phosphatidylglycerol (ditetradec-7-enoyl, n-C14:1) [cytosol] => ADP [cytosol] + H+ [cytosol] + Phosphate [cytosol] + Phosphatidylglycerol (ditetradec-7-enoyl, n-C14:1) [periplasm]
   Genes: WP_022819160.1 or WP_022819725.1

77. Phosphatidylglycerol transport via ABC system (n-C16:0, periplasm)
   ATP [cytosol] + H2O [cytosol] + Phosphatidylglycerol (dihexadecanoyl, n-C16:0) [cytosol] => ADP [cytosol] + H+ [cytosol] + Phosphate [cytosol] + Phosphatidylglycerol (dihexadecanoyl, n-C16:0) [periplasm]
   Genes: WP_022819160.1 or WP_022819725.1

78. Phosphatidylglycerol transport via ABC system (n-C16:1, periplasm)
   ATP [cytosol] + H2O [cytosol] + Phosphatidylglycerol (dihexadec-9-enoyl, n-C16:1) [cytosol] => ADP [cytosol] + H+ [cytosol] + Phosphate [cytosol] + Phosphatidylglycerol (dihexadec-9-enoyl, n-C16:1) [periplasm]
   Genes: WP_022819160.1 or WP_022819725.1

79. Phosphatidylglycerol transport via ABC system (n-C18:0, periplasm)
   ATP [cytosol] + H2O [cytosol] + Phosphatidylglycerol (dioctadecanoyl, n-C18:0) [cytosol] => ADP [cytosol] + H+ [cytosol] + Phosphate [cytosol] + Phosphatidylglycerol (dioctadecanoyl, n-C18:0) [periplasm]
   Genes: WP_022819160.1 or WP_022819725.1

80. Phosphatidylglycerol transport via ABC system (n-C18:1, periplasm)
   ATP [cytosol] + H2O [cytosol] + Phosphatidylglycerol (dioctadec-11-enoyl, n-C18:1) [cytosol] => ADP [cytosol] + H+ [cytosol] + Phosphate [cytosol] + Phosphatidylglycerol (dioctadec-11-enoyl, n-C18:1) [periplasm]
   Genes: WP_022819160.1 or WP_022819725.1

81. Phosphatidylglycerophosphate transport via ABC system (n-C12:0, periplasm)
   ATP [cytosol] + H2O [cytosol] + Phosphatidylglycerophosphate (didodecanoyl, n-C12:0) [cytosol] => ADP [cytosol] + H+ [cytosol] + Phosphate [cytosol] + Phosphatidylglycerophosphate (didodecanoyl, n-C12:0) [periplasm]
   Genes: WP_022819160.1 or WP_022819725.1

82. Phosphatidylglycerophosphate transport via ABC system (n-C14:0, periplasm)
   ATP [cytosol] + H2O [cytosol] + Phosphatidylglycerophosphate (ditetradecanoyl, n-C14:0) [cytosol] => ADP [cytosol] + H+ [cytosol] + Phosphate [cytosol] + Phosphatidylglycerophosphate (ditetradecanoyl, n-C14:0) [periplasm]
   Genes: WP_022819160.1 or WP_022819725.1

83. Phosphatidylglycerophosphate transport via ABC system (n-C14:1, periplasm)
   ATP [cytosol] + H2O [cytosol] + Phosphatidylglycerophosphate (ditetradec-7-enoyl, n-C14:1) [cytosol] => ADP [cytosol] + H+ [cytosol] + Phosphate [cytosol] + Phosphatidylglycerophosphate (ditetradec-7-enoyl, n-C14:1) [periplasm]
   Genes: WP_022819160.1 or WP_022819725.1

84. Phosphatidylglycerophosphate transport via ABC system (n-C16:0, periplasm)
   ATP [cytosol] + H2O [cytosol] + Phosphatidylglycerophosphate (dihexadecanoyl, n-C16:0) [cytosol] => ADP [cytosol] + H+ [cytosol] + Phosphate [cytosol] + Phosphatidylglycerophosphate (dihexadecanoyl, n-C16:0) [periplasm]
   Genes: WP_022819160.1 or WP_022819725.1

85. Phosphatidylglycerophosphate transport via ABC system (n-C16:1, periplasm)
   ATP [cytosol] + H2O [cytosol] + Phosphatidylglycerophosphate (dihexadec-9-enoyl, n-C16:1) [cytosol] => ADP [cytosol] + H+ [cytosol] + Phosphate [cytosol] + Phosphatidylglycerophosphate (dihexadec-9-enoyl, n-C16:1) [periplasm]
   Genes: WP_022819160.1 or WP_022819725.1

86. Phosphatidylglycerophosphate transport via ABC system (n-C18:0, periplasm)
   ATP [cytosol] + H2O [cytosol] + Phosphatidylglycerophosphate (dioctadecanoyl, n-C18:0) [cytosol] => ADP [cytosol] + H+ [cytosol] + Phosphate [cytosol] + Phosphatidylglycerophosphate (dioctadecanoyl, n-C18:0) [periplasm]
   Genes: WP_022819160.1 or WP_022819725.1

87. Phosphatidylglycerophosphate transport via ABC system (n-C18:1, periplasm)
   ATP [cytosol] + H2O [cytosol] + Phosphatidylglycerophosphate (dioctadec-11-enoyl, n-C18:1) [cytosol] => ADP [cytosol] + H+ [cytosol] + Phosphate [cytosol] + Phosphatidylglycerophosphate (dioctadec-11-enoyl, n-C18:1) [periplasm]
   Genes: WP_022819160.1 or WP_022819725.1

88. Protoheme transport via ABC system (periplasm), EC 3.6.3.41
   ATP [cytosol] + H2O [cytosol] + Protoheme [cytosol] => ADP [cytosol] + H+ [cytosol] + Phosphate [cytosol] + Protoheme [periplasm]
   Genes: WP_022819387.1 and WP_022819921.1 and WP_022819969.1

89. Pantothenate sodium symporter (periplasm)
   Sodium [periplasm] + (R)-Pantothenate [periplasm] => Sodium [cytosol] + (R)-Pantothenate [cytosol]
   Genes: WP_022818847.1

90. Inorganic diphosphatase (one proton translocation) (periplasm), EC 3.6.1.1
   H2O [cytosol] + Diphosphate [cytosol] => 2 Phosphate [cytosol] + H+ [periplasm]
   Genes: WP_022819896.1

91. Na+/Propionate symporter (periplasm)
   Sodium [periplasm] + Propionate (n-C3:0) [periplasm] => Sodium [cytosol] + Propionate (n-C3:0) [cytosol]

92. Putrescine transport via ABC system (periplasm), EC 3.6.3.31
   ATP [cytosol] + H2O [cytosol] + Putrescine [periplasm] => ADP [cytosol] + H+ [cytosol] + Phosphate [cytosol] + Putrescine [cytosol]
   Genes: WP_022818780.1

93. D-ribose transport via ABC system (periplasm), EC 3.6.3.17
   ATP [cytosol] + H2O [cytosol] + D-Ribose [periplasm] => ADP [cytosol] + H+ [cytosol] + Phosphate [cytosol] + D-Ribose [cytosol]
   Genes: WP_022820098.1

94. Toluene transport via diffusion
   Toluene [periplasm] <=> Toluene [cytosol]

95. L-valine reversible transport via proton symport (periplasm)
   H+ [periplasm] + L-Valine [periplasm] <=> H+ [cytosol] + L-Valine [cytosol]

96. Glutathione export via ABC system (cytoplasm to periplasm)
   ATP [cytosol] + Reduced glutathione [cytosol] + H2O [cytosol] => ADP [cytosol] + H+ [cytosol] + Phosphate [cytosol] + Reduced glutathione [periplasm]
   Genes: WP_022820169.1 and WP_022820170.1

97. Reduced glutathione via ABC system (periplasm)
   ATP [cytosol] + H2O [cytosol] + Reduced glutathione [periplasm] => ADP [cytosol] + Reduced glutathione [cytosol] + H+ [cytosol] + Phosphate [cytosol]

98. Melibiose transport in via symport (periplasm)
   H+ [periplasm] + Melibiose [periplasm] => H+ [cytosol] + Melibiose [cytosol]
   Genes: WP_022820254.1

99. Melibiose transport in via antiport (periplasm)
   Melibiose [cytosol] + H+ [periplasm] => H+ [cytosol] + Melibiose [periplasm]